Tyrosine metabolism in Acinetobacter baumannii NIPH 329
Subsystem of AGORA2 Acinetobacter baumannii NIPH 329, a genome-scale metabolic model of Acinetobacter baumannii NIPH 329, version 2.01. It holds 14 reactions and 21 genes.

1. 3,4-dihydroxyphenylacetate 2,3-dioxygenase, EC 1.13.11.15
   (3,4-dihydroxyphenyl)acetate + O2 => 5-Carboxymethyl-2-hydroxymuconate semialdehyde + H+  (cytosol)
   Genes: F919_RS12730
   MetaNetX MNXR56777

2. 4 carboxy 2 hydroxymuconate 6 semialdehyde dehydrogenase, EC 1.1.1.312
   5-Carboxymethyl-2-hydroxymuconate semialdehyde + H2O + NAD+ => 5-Carboxymethyl-2-hydroxymuconate + 2 H+ + NADH  (cytosol)
   Genes: F919_RS12725
   MetaNetX MNXR56603

3. 5 carboxymethyl 2 hydroxymuconate delta isomerase, EC 5.3.3.10
   5-Carboxymethyl-2-hydroxymuconate <=> 5-Carboxy-2-oxohept-3-enedioate  (cytosol)
   Genes: F919_RS12735 or F919_RS10810
   MetaNetX MNXR81415

4. 5 carboxy 2 oxohept 3 enedioate decarboxylation, EC 4.1.1.68
   5-Carboxy-2-oxohept-3-enedioate + H+ => 2-Hydroxyhepta-2-4-dienedioate + CO2  (cytosol)
   Genes: F919_RS12720 or F919_RS12715
   MetaNetX MNXR85217

5. 2-hydroxyhepta-2,4-diene-1,7-dioate isomerase, EC 4.1.1.68
   2-Hydroxyhepta-2-4-dienedioate <=> 2-Oxohept-3-ene-1,7-dioate  (cytosol)
   Genes: F919_RS12715 or F919_RS12720
   MetaNetX MNXR85184

6. 2-oxo-hept-3-ene-1,7-dioate hydratase, EC 4.2.1.-
   2-Oxohept-3-ene-1,7-dioate + H2O => 2,4-Dihydroxyhept-2-enedioate  (cytosol)
   Genes: F919_RS12740
   MetaNetX MNXR83522

7. Arogenate dehydrogenase (NAD+), EC 1.3.1.43
   L-Arogenate + NAD+ <=> CO2 + NADH + L-tyrosine  (cytosol)
   Genes: 1217632.3.1107_23.peg
   MetaNetX MNXR7251

8. Tyrosine Transaminase, EC 2.6.1.1, 2.6.1.5, 2.6.1.57, 2.6.1.9
   2-Oxoglutarate + L-tyrosine <=> 3-(4-hydroxyphenyl)pyruvate + L-glutamate  (cytosol)
   Genes: 1217632.3.1087_21.peg or 1217632.3.111_21.peg or 1217632.3.1456_21.peg or 1217632.3.2102_21.peg or 1217632.3.2118_21.peg or 1217632.3.2950_20.peg or 1217632.3.3360_21.peg or 1217632.3.3480_16.peg or 1217632.3.44_21.peg or 1217632.3.901_21.peg
   KEGG R00734; MetaNetX MNXR105000

9. 4-Hydroxyphenylpyruvate:Oxygen Oxidoreductase, EC 1.13.11.27
   3-(4-hydroxyphenyl)pyruvate + O2 => CO2 + homogentisate  (cytosol)
   Genes: F919_RS04595
   Rhea 16192; KEGG R02521; MetaNetX MNXR94843

10. indolepyruvate ferredoxin oxidoreductase (hydroxyphenylpyvurate), EC 1.2.7.8
   3-(4-hydroxyphenyl)pyruvate + CoA + Oxidized ferredoxin + H+ <=> CO2 + Reduced ferredoxin + 4-Hydroxyphenylacetyl-CoA  (cytosol)

11. phenylacetate-CoA ligase (hydroxyphenylacetate), EC 6.2.1.-
   4-hydroxyphenylacetate + ATP + CoA <=> AMP + 4-Hydroxyphenylacetyl-CoA + Diphosphate  (cytosol)

12. prephenate dehydrogenase, EC 1.3.1.12
   NAD+ + Prephenate => 3-(4-hydroxyphenyl)pyruvate + CO2 + NADH  (cytosol)
   Genes: 1217632.3.1107_23.peg
   MetaNetX MNXR4402

13. PrephenateNADP+ oxidoreductase(decarboxylating), EC 1.3.1.13
   NADP+ + Prephenate => 3-(4-hydroxyphenyl)pyruvate + CO2 + NADPH  (cytosol)
   Genes: F919_RS09815
   MetaNetX MNXR4403

14. Tyramine:Oxygen Oxidoreductase (Deaminating) (Flavin-Containing) (Cytosol), EC 1.4.3.21, 1.4.3.4, 1.4.9.2, 1.4.99.4
   H2O + O2 + Tyramine => (4-hydroxyphenyl)acetaldehyde + Hydrogen peroxide + Ammonium  (cytosol)
   Genes: F919_RS12305
   KEGG R02382; MetaNetX MNXR104996

Genes: F919_RS04595, F919_RS12725, F919_RS12720, F919_RS12715, F919_RS12735, F919_RS10810, F919_RS12730, 1217632.3.1107_23.peg, F919_RS12740, F919_RS09815, F919_RS12305, 1217632.3.1087_21.peg, 1217632.3.111_21.peg, 1217632.3.1456_21.peg, 1217632.3.2102_21.peg, 1217632.3.2118_21.peg, 1217632.3.2950_20.peg, 1217632.3.3360_21.peg, 1217632.3.3480_16.peg, 1217632.3.44_21.peg, 1217632.3.901_21.peg